One subsystem of KBase model GCF_000014885.1, a genome-scale metabolic model of Shewanella piezotolerans WP3: 18 reactions and 8 genes.
The model file names no subsystems; reactions are grouped by the subsystem or pathway that their identifiers have in BiGG, VMH, KEGG or MetaCyc, so a group may be only a fragment of its pathway.

- NAD + (S)-3-Hydroxyhexadecanoyl-CoA <-> NADH + H+ + 3-Oxopalmitoyl-CoA in the cytosol. (S)-3-Hydroxyhexadecanoyl-CoA:NAD+ oxidoreductase (EC 1.1.1.211, 1.1.1.35), encoded by SWP_RS00170 and SWP_RS15175 and SWP_RS14045. KEGG R04737.
- Acetyl-CoA + Myristoyl-CoA <-> CoA + 3-Oxopalmitoyl-CoA in the cytosol. myristoyl-CoA:acetylCoA C-myristoyltransferase (EC 2.3.1.155, 2.3.1.16), encoded by SWP_RS15190 or (SWP_RS00165 and SWP_RS14050). KEGG R03991.
- Acetyl-CoA + Hexanoyl-CoA <-> CoA + 3-Oxooctanoyl-CoA in the cytosol. Hexanoyl-CoA:acetyl-CoA C-acyltransferase (EC 2.3.1.16), encoded by SWP_RS15190 or (SWP_RS00165 and SWP_RS14050). KEGG R04747.
- NAD + (S)-Hydroxyoctanoyl-CoA <-> NADH + H+ + 3-Oxooctanoyl-CoA in the cytosol. (S)-Hydroxyoctanoyl-CoA:NAD+ oxidoreductase (EC 1.1.1.211, 1.1.1.35), encoded by SWP_RS00170 and SWP_RS15175 and SWP_RS14045. KEGG R04745.
- (S)-Hydroxydecanoyl-CoA <-> H2O + (2E)-Decenoyl-CoA in the cytosol. (S)-Hydroxydecanoyl-CoA hydro-lyase (EC 4.2.1.17, 4.2.1.74), encoded by SWP_RS02545 and SWP_RS00170 and SWP_RS03245 and SWP_RS14045. KEGG R04744.
- (S)-3-Hydroxydodecanoyl-CoA <-> H2O + (2E)-Dodecenoyl-CoA in the cytosol. (S)-3-Hydroxydodecanoyl-CoA hydro-lyase (EC 4.2.1.17, 4.2.1.74), encoded by SWP_RS02545 and SWP_RS00170 and SWP_RS03245 and SWP_RS14045. KEGG R04170.
- NAD + (S)-3-Hydroxytetradecanoyl-CoA <-> NADH + H+ + 3-Oxotetradecanoyl-CoA in the cytosol. (S)-3-Hydroxytetradecanoyl-CoA:NAD+ oxidoreductase (EC 1.1.1.211, 1.1.1.35), encoded by SWP_RS00170 and SWP_RS15175 and SWP_RS14045. KEGG R04739.
- Acetyl-CoA + Lauroyl-CoA <-> CoA + 3-Oxotetradecanoyl-CoA in the cytosol. Lauroyl-CoA:acetyl-CoA C-acyltransferase (EC 2.3.1.16), encoded by SWP_RS15190 or (SWP_RS00165 and SWP_RS14050). KEGG R03858.
- (S)-3-Hydroxyhexadecanoyl-CoA <-> H2O + (2E)-Hexadecenoyl-CoA in the cytosol. (S)-3-Hydroxyhexadecanoyl-CoA hydro-lyase (EC 4.2.1.17, 4.2.1.74), encoded by SWP_RS14045 and SWP_RS02545 and SWP_RS00170 and SWP_RS03245. KEGG R04738.
- NAD + (S)-Hydroxydecanoyl-CoA <-> NADH + H+ + 3-Oxodecanoyl-CoA in the cytosol. (S)-Hydroxydecanoyl-CoA:NAD+ oxidoreductase (EC 1.1.1.211, 1.1.1.35), encoded by SWP_RS00170 and SWP_RS15175 and SWP_RS14045. KEGG R04743.
- Acetyl-CoA + Octanoyl-CoA <-> CoA + 3-Oxodecanoyl-CoA in the cytosol. Octanoyl-CoA:acetyl-CoA C-acyltransferase (EC 2.3.1.16), encoded by SWP_RS15190 or (SWP_RS00165 and SWP_RS14050). KEGG R03778.
- (S)-Hydroxyoctanoyl-CoA <-> H2O + (2E)-Octenoyl-CoA in the cytosol. (S)-Hydroxyoctanoyl-CoA hydro-lyase (EC 4.2.1.17, 4.2.1.74), encoded by SWP_RS14045 and SWP_RS00170 and SWP_RS03245 and SWP_RS02545. KEGG R04746.
- Acetyl-CoA + Decanoyl-CoA <-> CoA + 3-Oxododecanoyl-CoA in the cytosol. Decanoyl-CoA:acetyl-CoA C-acyltransferase (EC 2.3.1.16), encoded by SWP_RS15190 or (SWP_RS00165 and SWP_RS14050). KEGG R04742.
- NAD + (S)-3-Hydroxydodecanoyl-CoA <-> NADH + H+ + 3-Oxododecanoyl-CoA in the cytosol. (S)-3-Hydroxydodecanoyl-CoA:NAD+ oxidoreductase (EC 1.1.1.211, 1.1.1.35), encoded by SWP_RS00170 and SWP_RS15175 and SWP_RS14045. KEGG R04741.
- NAD + (S)-Hydroxyhexanoyl-CoA <-> NADH + H+ + 3-Oxohexanoyl-CoA in the cytosol. (S)-Hydroxyhexanoyl-CoA:NAD+ oxidoreductase (EC 1.1.1.211, 1.1.1.35), encoded by SWP_RS00170 and SWP_RS15175 and SWP_RS14045. KEGG R04748.
- Acetyl-CoA + Butyryl-CoA <-> CoA + 3-Oxohexanoyl-CoA in the cytosol. butanoyl-CoA:acetyl-CoA C-butanoyltransferase (EC 2.3.1.16, 2.3.1.9), encoded by SWP_RS15190 or (SWP_RS00165 and SWP_RS14050) or (SWP_RS00165 and SWP_RS14050). KEGG R01177.
- (S)-3-Hydroxytetradecanoyl-CoA <-> H2O + (2E)-Tetradecenoyl-CoA in the cytosol. (S)-3-Hydroxytetradecanoyl-CoA hydro-lyase (EC 4.2.1.17, 4.2.1.74), encoded by SWP_RS02545 and SWP_RS00170 and SWP_RS03245 and SWP_RS14045. KEGG R04740.
- (S)-Hydroxyhexanoyl-CoA -> H2O + (2E)-Hexenoyl-CoA in the cytosol. (S)-Hydroxyhexanoyl-CoA hydro-lyase (EC 4.2.1.-, 4.2.1.17, 4.2.1.74), no gene assigned. KEGG R04749.

Subsystem: Fatty acid elongation